Transport in an organism or community that the file does not name (part 1 of 2)
Subsystem of agita_genomic (mishakula-group/Dechloromonas_agitata_GSM), a genome-scale metabolic model of an organism or community that the file does not name. It holds 170 reactions and 109 genes.
The model file names no subsystems; reactions are grouped by the subsystem or pathway that their identifiers have in BiGG, VMH, KEGG or MetaCyc, so a group may be only a fragment of its pathway.

1. phosphate Na+ symporter (rxn05210_c0)
   2 Na+ [periplasm] + Phosphate [periplasm] <=> 2 Na+-c0 [cytosol] + Phosphate-c0 [cytosol]
   Genes: NZ_KI912532_1_227622_229166 or NZ_KI912532_1_2662554_2664074 or NZ_KI912532_1_3410061_3409099

2. Na+/malate symporter (rxn05207_c0)
   L-Malate-e0 [extracellular] + 2 Na+-e0 [extracellular] <=> L-Malate-c0 [cytosol] + 2 Na+-c0 [cytosol]
   Genes: NZ_KI912532_1_2011341_2010424 or NZ_KI912532_1_2126839_2128134 or NZ_KI912532_1_2130188_2131465

3. Maltose permease MAL31 (rxn05605_c0), EC 2.A.56.-.-
   2 H+-e0 [extracellular] + L-Malate-e0 [extracellular] <=> 2 H+-c0 [cytosol] + L-Malate-c0 [cytosol]
   Genes: NZ_KI912532_1_2011341_2010424 or NZ_KI912532_1_2126839_2128134 or NZ_KI912532_1_2130188_2131465

4. Aspartate-H+ symport (rxn05217_c0)
   L-Aspartate-e0 [extracellular] + H+-e0 [extracellular] <=> L-Aspartate-c0 [cytosol] + H+-c0 [cytosol]
   Genes: NZ_KI912532_1_1491536_1490001 or NZ_KI912532_1_2126839_2128134 or NZ_KI912532_1_2943852_2944958

5. GLUt2 (rxn05297_c0)
   L-Glutamate-e0 [extracellular] + H+-e0 [extracellular] <=> L-Glutamate-c0 [cytosol] + H+-c0 [cytosol]
   Genes: NZ_KI912532_1_1527815_1526586 or NZ_KI912532_1_2126839_2128134 or NZ_KI912532_1_2943852_2944958

6. Na+/glutamate symport (rxn05298_c0)
   L-Glutamate-e0 [extracellular] + Na+-e0 [extracellular] <=> L-Glutamate-c0 [cytosol] + Na+-c0 [cytosol]
   Genes: NZ_KI912532_1_1527815_1526586 or NZ_KI912532_1_2126839_2128134 or NZ_KI912532_1_2943852_2944958

7. Na+ Glutamine symporter (rxn05216_c0)
   L-Glutamine-e0 [extracellular] + Na+-e0 [extracellular] <=> L-Glutamine-c0 [cytosol] + Na+-c0 [cytosol]
   Genes: NZ_KI912532_1_227622_229166

8. L-glutamine reversible transport via proton symport (rxn09678_c0)
   L-Glutamine-e0 [extracellular] + H+-e0 [extracellular] <=> L-Glutamine-c0 [cytosol] + H+-c0 [cytosol]
   Genes: NZ_KI912532_1_227622_229166

9. L-glutamine transport in via proton antiport (vacuolar) (rxn13301_c0)
   L-Glutamine-c0 [cytosol] + H+-e0 [extracellular] => L-Glutamine-e0 [extracellular] + H+-c0 [cytosol]
   Genes: NZ_KI912532_1_227622_229166

10. rxn11101 (GLNabc), EC 3.6.3.21
   ATP-c0 [cytosol] + L-Glutamine-e0 [extracellular] + H2O-c0 [cytosol] => ADP-c0 [cytosol] + L-Glutamine-c0 [cytosol] + H+-c0 [cytosol] + Phosphate-c0 [cytosol]
   Genes: NZ_KI912532_1_227622_229166

11. Na+ F1FO ATP synthase (rxn90055_c0), EC 7.2.2.1, 3.6.3.15
   ADP-c0 [cytosol] + H+-c0 [cytosol] + 4 Na+-e0 [extracellular] + Phosphate-c0 [cytosol] => ATP-c0 [cytosol] + H2O-c0 [cytosol] + 4 Na+-c0 [cytosol]
   Genes: NZ_KI912532_1_1004629_1003229 and NZ_KI912532_1_1007083_1005548

12. phosphate-transporting ATPase (PIabc), EC 7.3.2.1, 3.6.3.27
   ATP-c0 [cytosol] + H2O-c0 [cytosol] + Phosphate [periplasm] => ADP-c0 [cytosol] + H+-c0 [cytosol] + 2 Phosphate-c0 [cytosol]
   Genes: NZ_KI912532_1_1418403_1419461 or NZ_KI912532_1_297616_298392 or NZ_KI912532_1_317115_318116

13. HISt2 (rxn05299_c0)
   H+-e0 [extracellular] + L-Histidine-e0 [extracellular] <=> H+-c0 [cytosol] + L-Histidine-c0 [cytosol]
   Genes: NZ_KI912532_1_1491536_1490001

14. Arginine symporter (rxn05303_c0)
   L-Arginine-e0 [extracellular] + H+-e0 [extracellular] <=> L-Arginine-c0 [cytosol] + H+-c0 [cytosol]
   Genes: NZ_KI912532_1_1491536_1490001

15. L-arginine transport out via proton antiport (cytoplasm to periplasm) (rxn08154_c0)
   L-Arginine-c0 [cytosol] + H+-e0 [extracellular] => L-Arginine-e0 [extracellular] + H+-c0 [cytosol]
   Genes: NZ_KI912532_1_1491536_1490001

16. pyruvate reversible transport via proton symport (rxn05469_c0)
   H+-e0 [extracellular] + Pyruvate-e0 [extracellular] <=> H+-c0 [cytosol] + Pyruvate-c0 [cytosol]
   Genes: NZ_KI912532_1_1523392_1524378 or NZ_KI912532_1_609732_608239

17. L-arabinose transport via proton symport (rxn05500_c0)
   L-Arabinose [extracellular] + H+-e0 [extracellular] <=> L-Arabinose [cytosol] + H+-c0 [cytosol]
   Genes: NZ_KI912532_1_1052701_1051634

18. L-arabinose transport via proton antiport (periplasm) (rxn08141_c0)
   L-Arabinose [cytosol] + H+-e0 [extracellular] => L-Arabinose [extracellular] + H+-c0 [cytosol]
   Genes: NZ_KI912532_1_1052701_1051634

19. L-arabinose transport via ABC system (rxn05173_c0)
   ATP-c0 [cytosol] + L-Arabinose [extracellular] + H2O-c0 [cytosol] => ADP-c0 [cytosol] + L-Arabinose [cytosol] + H+-c0 [cytosol] + Phosphate-c0 [cytosol]
   Genes: NZ_KI912532_1_1418424_1419413

20. Transport of dicarboxylates, extracellular (rxn05561_c0), EC 2.A.56.-.-
   Fumarate-e0 [extracellular] + 2 H+-e0 [extracellular] <=> Fumarate-c0 [cytosol] + 2 H+-c0 [cytosol]
   Genes: NZ_KI912532_1_1491536_1490001 or NZ_KI912532_1_2126839_2128134 or NZ_KI912532_1_2130188_2131465

21. FUMt3 (rxn10901_c0)
   Fumarate-c0 [cytosol] + H+-e0 [extracellular] => Fumarate-e0 [extracellular] + H+-c0 [cytosol]
   Genes: NZ_KI912532_1_1491536_1490001 or NZ_KI912532_1_2126839_2128134 or NZ_KI912532_1_2130188_2131465

22. nitrite transport out via proton antiport (NO2t3)
   H+-e0 [extracellular] + Nitrite-c0 [cytosol] <=> H+-c0 [cytosol] + Nitrite-e0 [extracellular]
   Genes: NZ_KI912532_1_1140945_1139734

23. nitrate transport in via proton symport (rxn05627_c0)
   H+-e0 [extracellular] + Nitrate-e0 [extracellular] <=> H+-c0 [cytosol] + Nitrate-c0 [cytosol]
   Genes: NZ_KI912532_1_1140945_1139734

24. Arginine permease (rxn05628_c0)
   H+-e0 [extracellular] + Ornithine-e0 [extracellular] <=> H+-c0 [cytosol] + Ornithine-c0 [cytosol]
   Genes: NZ_KI912532_1_1491536_1490001

25. propionate transp or t in via proton symp or t (rxn05634_c0), EC 2.A.20.-.-
   H+-e0 [extracellular] + Propionate-e0 [extracellular] <=> H+-c0 [cytosol] + Propionate-c0 [cytosol]
   Genes: NZ_KI912532_1_609732_608239

26. sulfate transport in via proton symport (rxn05651_c0), EC 2.A.53.-.-
   2 H+-e0 [extracellular] + Sulfate-e0 [extracellular] <=> 2 H+-c0 [cytosol] + Sulfate-c0 [cytosol]
   Genes: NZ_KI912532_1_1321203_1318084 or NZ_KI912532_1_1491536_1490001 or NZ_KI912532_1_2170922_2167890 or NZ_KI912532_1_2330712_2327626 or NZ_KI912532_1_3204914_3206578

27. Transport of succinate, extracellular (rxn05654_c0), EC 2.A.56.-.-
   2 H+-e0 [extracellular] + Succinate-e0 [extracellular] <=> 2 H+-c0 [cytosol] + Succinate-c0 [cytosol]
   Genes: NZ_KI912532_1_1491536_1490001 or NZ_KI912532_1_2126839_2128134 or NZ_KI912532_1_2130188_2131465

28. L-fucose transport via proton symport (rxn05691_c0)
   L-Fucose [extracellular] + H+-e0 [extracellular] <=> L-Fucose [cytosol] + H+-c0 [cytosol]
   Genes: NZ_KI912532_1_3375999_3377078

29. cadmium (Cd+2) transport out via proton antiport (periplasm) (rxn08196_c0)
   Cd2+-c0 [cytosol] + H+-e0 [extracellular] <=> Cd2+-e0 [extracellular] + H+-c0 [cytosol]
   Genes: NZ_KI912532_1_131091_130219 or NZ_KI912532_1_134903_131724 or NZ_KI912532_1_1817692_1816748 or NZ_KI912532_1_1876854_1876000 or NZ_KI912532_1_1948536_1945546 or NZ_KI912532_1_2651522_2648550

30. cadmium transport in via ABC system (rxn10453_c0)
   ATP-c0 [cytosol] + Cd2+-e0 [extracellular] + H2O-c0 [cytosol] => ADP-c0 [cytosol] + Cd2+-c0 [cytosol] + H+-c0 [cytosol] + Phosphate-c0 [cytosol]
   Genes: NZ_KI912532_1_143143_141062 or NZ_KI912532_1_2025129_2026940 or NZ_KI912532_1_224895_222478 or NZ_KI912532_1_2482447_2480831 or NZ_KI912532_1_2550256_2552613 or NZ_KI912532_1_953431_950873

31. Cadmium-translocating P-type ATPase (rxn05516_c0), EC 3.6.3.3, 3.6.3.46, 3.A.3.-.-
   ATP-c0 [cytosol] + Cd2+-c0 [cytosol] + H2O-c0 [cytosol] => ADP-c0 [cytosol] + Cd2+-e0 [extracellular] + H+-c0 [cytosol] + Phosphate-c0 [cytosol]
   Genes: NZ_KI912532_1_143143_141062 or NZ_KI912532_1_2025129_2026940 or NZ_KI912532_1_224895_222478 or NZ_KI912532_1_2482447_2480831 or NZ_KI912532_1_2550256_2552613 or NZ_KI912532_1_953431_950873

32. cobalt (Co+2) transport out via proton antiport (periplasm) (rxn08240_c0)
   Co2+-c0 [cytosol] + 2 H+-e0 [extracellular] <=> Co2+-e0 [extracellular] + 2 H+-c0 [cytosol]
   Genes: NZ_KI912532_1_131091_130219 or NZ_KI912532_1_134903_131724 or NZ_KI912532_1_1817692_1816748 or NZ_KI912532_1_1876854_1876000 or NZ_KI912532_1_1948533_1945474 or NZ_KI912532_1_2651522_2648550

33. Cobalt-ABC transport (rxn05166_c0)
   ATP-c0 [cytosol] + Co2+-e0 [extracellular] + H2O-c0 [cytosol] => ADP-c0 [cytosol] + Co2+-c0 [cytosol] + H+-c0 [cytosol] + Phosphate-c0 [cytosol]
   Genes: NZ_KI912532_1_1087426_1086782 or NZ_KI912532_1_143143_141062 or NZ_KI912532_1_498292_500085

34. Cobalt (Co+2) ABC transporter (periplasm) (rxn08239_c0)
   ATP-c0 [cytosol] + Co2+-c0 [cytosol] + H2O-c0 [cytosol] => ADP-c0 [cytosol] + Co2+-e0 [extracellular] + H+-c0 [cytosol] + Phosphate-c0 [cytosol]
   Genes: NZ_KI912532_1_1087426_1086782 or NZ_KI912532_1_143143_141062 or NZ_KI912532_1_498292_500085

35. copper transport out via proton antiport (rxn08275_c0)
   Cu2+-c0 [cytosol] + H+-e0 [extracellular] <=> Cu2+-e0 [extracellular] + H+-c0 [cytosol]
   Genes: NZ_KI912532_1_131091_130219 or NZ_KI912532_1_1321203_1318084 or NZ_KI912532_1_134903_131724 or NZ_KI912532_1_2170922_2167890 or NZ_KI912532_1_2330712_2327626 or NZ_KI912532_1_2546243_2549341

36. Copper transport via ABC system (rxn10481_c0)
   ATP-c0 [cytosol] + Cu2+-e0 [extracellular] + H2O-c0 [cytosol] => ADP-c0 [cytosol] + Cu2+-c0 [cytosol] + H+-c0 [cytosol] + Phosphate-c0 [cytosol]
   Genes: NZ_KI912532_1_143143_141062 or NZ_KI912532_1_2025129_2026940 or NZ_KI912532_1_224907_222490 or NZ_KI912532_1_2482969_2480840 or NZ_KI912532_1_2550256_2552613

37. Cyanate transport via proton symport (periplasm) (rxn08278_c0)
   Cyanate-e0 [extracellular] + H+-e0 [extracellular] <=> Cyanate-c0 [cytosol] + H+-c0 [cytosol]
   Genes: NZ_KI912532_1_1861582_1862352

38. deoxyguanosine transport in via proton symport (periplasm) (rxn08323_c0)
   Deoxyguanosine-e0 [extracellular] + H+-e0 [extracellular] <=> Deoxyguanosine-c0 [cytosol] + H+-c0 [cytosol]
   Genes: NZ_KI912532_1_3564897_3566630

39. ferrichrome transport via ton system (extracellular) (rxn08498_c0)
   Ferrichrome-p0 [periplasm] + H+-e0 [extracellular] <=> Ferrichrome-e0 [extracellular] + H+-c0 [cytosol]
   Genes: NZ_KI912532_1_1271992_1273917

40. NADH dehydrogenase (menaquinone-8 & 3 protons) (periplasm) (rxn08973_c0), EC 7.1.1.2, 1.6.5.3
   4 H+-c0 [cytosol] + Menaquinone 8-c0 [cytosol] + NADH-c0 [cytosol] => 3 H+-e0 [extracellular] + Menaquinol 8-c0 [cytosol] + NAD-c0 [cytosol]
   Genes: NZ_KI912532_1_1668323_1666776 Closed in the default model.

41. L-lysine transport out via proton antiport reversible (rxn05305_c0)
   H+-e0 [extracellular] + L-Lysine-c0 [cytosol] => H+-c0 [cytosol] + L-Lysine-e0 [extracellular]
   Genes: NZ_KI912532_1_1491536_1490001

42. NADH dehydrogenase (demethylmenaquinone-8 & 3 protons) (periplasm) (rxn08974_c0), EC 7.1.1.2, 1.6.5.3
   2-Demethylmenaquinone 8-c0 [cytosol] + 4 H+-c0 [cytosol] + NADH-c0 [cytosol] => 2-Demethylmenaquinol 8-c0 [cytosol] + 3 H+-e0 [extracellular] + NAD-c0 [cytosol]
   Genes: NZ_KI912532_1_1668323_1666776

43. chromate transport out via proton antiport (rxn05526_c0), EC 2.A.51.-.-
   chromate-c0 [cytosol] + H+-e0 [extracellular] => chromate-e0 [extracellular] + H+-c0 [cytosol]
   Genes: NZ_KI912532_1_1600041_1601153

44. chromate transport in/out via proton symport (rxn13686_c0)
   chromate-e0 [extracellular] + H+-e0 [extracellular] <=> chromate-c0 [cytosol] + H+-c0 [cytosol]
   Genes: NZ_KI912532_1_1600041_1601153

45. nickle (Ni+2) transport out via proton antiport (periplasm) (rxn08990_c0)
   Ni2+ [cytosol] + 2 H+-e0 [extracellular] <=> Ni2+ [extracellular] + 2 H+-c0 [cytosol]
   Genes: NZ_KI912532_1_131091_130219 or NZ_KI912532_1_134903_131724 or NZ_KI912532_1_1876854_1876000 or NZ_KI912532_1_1948533_1945474

46. nickel transport via ABC system (rxn05174_c0), EC 3.6.3.24, 7.2.2.i
   ATP-c0 [cytosol] + Ni2+ [extracellular] + H2O-c0 [cytosol] => ADP-c0 [cytosol] + Ni2+ [cytosol] + H+-c0 [cytosol] + Phosphate-c0 [cytosol]
   Genes: NZ_KI912532_1_143143_141062 or NZ_KI912532_1_1879570_1876904 or NZ_KI912532_1_3198099_3197143 or NZ_KI912532_1_498292_500085

47. Nickle (Ni+2) ABC transporter (periplasm) (rxn08989_c0)
   ATP-c0 [cytosol] + Ni2+ [cytosol] + H2O-c0 [cytosol] => ADP-c0 [cytosol] + Ni2+ [extracellular] + H+-c0 [cytosol] + Phosphate-c0 [cytosol]
   Genes: NZ_KI912532_1_143143_141062 or NZ_KI912532_1_1879570_1876904 or NZ_KI912532_1_3198099_3197143 or NZ_KI912532_1_498292_500085

48. Thiamine transporter (rxn09657_c0)
   H+-e0 [extracellular] + Thiamin-e0 [extracellular] <=> H+-c0 [cytosol] + Thiamin-c0 [cytosol]
   Genes: NZ_KI912532_1_1321203_1318084 or NZ_KI912532_1_2330712_2327626

49. D-fructose transport in via proton symport (rxn09681_c0)
   D-Fructose-e0 [extracellular] + H+-e0 [extracellular] <=> D-Fructose-c0 [cytosol] + H+-c0 [cytosol]
   Genes: NZ_KI912532_1_227622_229166

50. NADH dehydrogenase (menaquinone-8 & 2 protons) (rxn10123_c0), EC 7.1.1.2, 1.6.5.3
   3 H+-c0 [cytosol] + Menaquinone 8-c0 [cytosol] + NADH-c0 [cytosol] => 2 H+-e0 [extracellular] + Menaquinol 8-c0 [cytosol] + NAD-c0 [cytosol]
   Genes: NZ_KI912532_1_1668323_1666776 Closed in the default model.

51. fatty-acid-CoA ligase (decanoate transport via vectoral Co-A coupling) (rxn08448_c0), EC 6.2.1.3
   ATP-c0 [cytosol] + CoA-c0 [cytosol] + Decanoate [extracellular] + H+-e0 [extracellular] => AMP-c0 [cytosol] + Decanoyl-CoA-c0 [cytosol] + 2 H+-c0 [cytosol] + PPi-c0 [cytosol]
   Genes: NZ_KI912532_1_2278586_2280244 or NZ_KI912532_1_615450_613840

52. NADH dehydrogenase (demethylmenaquinone-8 & 2.8 protons) (rxn10124_c0), EC 7.1.1.2, 1.6.5.3
   2-Demethylmenaquinone 8-c0 [cytosol] + 4 H+-c0 [cytosol] + NADH-c0 [cytosol] => 2-Demethylmenaquinol 8-c0 [cytosol] + NAD-c0 [cytosol] + 3 H+ [periplasm]
   Genes: NZ_KI912532_1_1668323_1666776

53. NADH dehydrogenase (methylmenaquinone-7 & 4 protons) (rxn13729_c0), EC 7.1.1.2, 1.6.5.3
   methylmenaquinone 7 [cytosol] + 5 H+-c0 [cytosol] + NADH-c0 [cytosol] <=> methymenaquinol 7 [cytosol] + 4 H+-e0 [extracellular] + NAD-c0 [cytosol]
   Genes: NZ_KI912532_1_1668323_1666776

54. fatty-acid-CoA ligase (dodecanoate transport via vectoral Co-A coupling) (rxn08449_c0), EC 6.2.1.3
   ATP-c0 [cytosol] + CoA-c0 [cytosol] + ddca-e0 [extracellular] + H+-e0 [extracellular] => AMP-c0 [cytosol] + Lauroyl-CoA-c0 [cytosol] + 2 H+-c0 [cytosol] + PPi-c0 [cytosol]
   Genes: NZ_KI912532_1_2278586_2280244 or NZ_KI912532_1_615450_613840

55. ydroxyphenylacetate transport in via proton symporter (rxn10559_c0)
   4-Hydroxyphenylacetate-e0 [extracellular] + H+-e0 [extracellular] <=> 4-Hydroxyphenylacetate-c0 [cytosol] + H+-c0 [cytosol]
   Genes: NZ_KI912532_1_1098506_1100086

56. phosphate ABC transporter permease protein (rxn11268_c0)
   3 H+-c0 [cytosol] + PPi-c0 [cytosol] => 3 H+-e0 [extracellular] + PPi-e0 [extracellular]
   Genes: NZ_KI912532_1_3548901_3546949

57. fatty-acid-CoA ligase (tetradecanoate transport via vectoral Co-A coupling) (rxn08450_c0), EC 6.2.1.3
   ATP-c0 [cytosol] + CoA-c0 [cytosol] + Myristic acid [extracellular] + H+-e0 [extracellular] => AMP-c0 [cytosol] + 2 H+-c0 [cytosol] + PPi-c0 [cytosol] + Myristoyl-CoA-c0 [cytosol]
   Genes: NZ_KI912532_1_2278586_2280244 or NZ_KI912532_1_615450_613840

58. rxn11334 (rxn11334_c0)
   H+-e0 [extracellular] + Nicotinamide-e0 [extracellular] <=> H+-c0 [cytosol] + Nicotinamide-c0 [cytosol]
   Genes: NZ_KI912532_1_3497563_3498909

59. transport of fumarate [extraorganism-cytosol](secondary symport) (rxn12423_c0)
   Fumarate-p0 [periplasm] + H+-e0 [extracellular] <=> Fumarate-c0 [cytosol] + H+-c0 [cytosol]
   Genes: NZ_KI912532_1_1491536_1490001 or NZ_KI912532_1_2126839_2128134 or NZ_KI912532_1_2130188_2131465

60. transport of no3- [extraorganism-cytosol](secondary symport) (rxn12431_c0)
   H+-e0 [extracellular] + Nitrate-p0 [periplasm] <=> H+-c0 [cytosol] + Nitrate-c0 [cytosol]
   Genes: NZ_KI912532_1_1140945_1139734

61. transport of benzoate [periplasm-cytosol](secondary symport) irreversible (rxn12435_c0)
   Benzoate-e0 [extracellular] + H+-e0 [extracellular] <=> Benzoate-c0 [cytosol] + H+-c0 [cytosol]
   Genes: NZ_KI912532_1_2126839_2128134

62. transport of malate [extraorganism-cytosol](secondary symport) TDT family (rxn12446_c0)
   H+-e0 [extracellular] + L-Malate-p0 [periplasm] <=> H+-c0 [cytosol] + L-Malate-c0 [cytosol]
   Genes: NZ_KI912532_1_2011341_2010424 or NZ_KI912532_1_2126839_2128134 or NZ_KI912532_1_2130188_2131465

63. Taurine transport via proton symport (rxn12554_c0)
   H+-e0 [extracellular] + Taurine-e0 [extracellular] <=> H+-c0 [cytosol] + Taurine-c0 [cytosol]
   Genes: NZ_KI912532_1_2130188_2131465

64. Itaconate transport via proton symport (rxn12562_c0)
   2 H+-e0 [extracellular] + Itaconate-e0 [extracellular] <=> 2 H+-c0 [cytosol] + Itaconate-c0 [cytosol]
   Genes: NZ_KI912532_1_2126839_2128134 or NZ_KI912532_1_2130188_2131465

65. D-Arabinose transport via proton symport (rxn12574_c0)
   D-Arabinose-e0 [extracellular] + H+-e0 [extracellular] <=> D-Arabinose-c0 [cytosol] + H+-c0 [cytosol]
   Genes: NZ_KI912532_1_1052701_1051634

66. Cellobiose transport via proton symport (rxn12598_c0)
   CELB [extracellular] + H+-e0 [extracellular] <=> CELB [cytosol] + H+-c0 [cytosol]
   Genes: NZ_KI912532_1_3198117_3197152

67. cytochrome-c oxidase (2 protons translocated) (CYOO), EC 1.9.3.1
   2 Cytochrome c2+-c0 [cytosol] + 6 H+-c0 [cytosol] + O2-c0 [cytosol] => 2 Cytochrome c3+-c0 [cytosol] + 2 H2O-c0 [cytosol] + 2 H+ [periplasm]
   Genes: NZ_KI912532_1_220454_219897 and NZ_KI912532_1_221964_220603

68. D-Glucose-ABC transport (GLCabc), EC 3.6.3.17
   ATP-c0 [cytosol] + D-Glucose-e0 [extracellular] + H2O-c0 [cytosol] => ADP-c0 [cytosol] + D-Glucose-c0 [cytosol] + H+-c0 [cytosol] + Phosphate-c0 [cytosol]
   Genes: NZ_KI912532_1_1418424_1419413

69. NADH-Ubiquinone Oxidoreductase (Na+ translocating) (rxn13753_c0)
   H+-c0 [cytosol] + 2 Na+-c0 [cytosol] + NADH-c0 [cytosol] + Ubiquinone-8-c0 [cytosol] => 2 Na+-e0 [extracellular] + NAD-c0 [cytosol] + Ubiquinol-8-c0 [cytosol]
   Genes: NZ_KI912532_1_1321203_1318084 or NZ_KI912532_1_1527815_1526586 or NZ_KI912532_1_2126839_2128134 or NZ_KI912532_1_2130188_2131465 or NZ_KI912532_1_2170922_2167890 or NZ_KI912532_1_2330712_2327626 or NZ_KI912532_1_2446620_2445442 or NZ_KI912532_1_849794_848349

70. Na+/Acetate symport (periplasm) (rxn08062_c0)
   Acetate-e0 [extracellular] + Na+-e0 [extracellular] <=> Acetate-c0 [cytosol] + Na+-c0 [cytosol]
   Genes: NZ_KI912532_1_1098506_1100086 or NZ_KI912532_1_2126839_2128134 or NZ_KI912532_1_2330712_2327626 or NZ_KI912532_1_462618_461053 or NZ_KI912532_1_609732_608239

71. Na+/Propionate symporter (periplasm) (rxn09171_c0)
   Na+-e0 [extracellular] + Propionate-e0 [extracellular] <=> Na+-c0 [cytosol] + Propionate-c0 [cytosol]
   Genes: NZ_KI912532_1_609732_608239

72. TRANS-RXN-188.ce (NAKtr)
   K+-c0 [cytosol] + Na+-e0 [extracellular] <=> K+-e0 [extracellular] + Na+-c0 [cytosol]
   Genes: NZ_KI912532_1_131091_130210 or NZ_KI912532_1_396862_395048 or NZ_KI912532_1_849794_848349 or NZ_KI912532_1_851243_849813

73. sulfate transport via sodium symport (rxn12811_c0)
   2 Na+-e0 [extracellular] + Sulfate-e0 [extracellular] <=> 2 Na+-c0 [cytosol] + Sulfate-c0 [cytosol]
   Genes: NZ_KI912532_1_1321203_1318084 or NZ_KI912532_1_1491536_1490001 or NZ_KI912532_1_2170922_2167890 or NZ_KI912532_1_2330712_2327626 or NZ_KI912532_1_3204914_3206578

74. Na(+)-translocating ferredoxin:NAD(+) oxidoreductase complex (rxn90053_c0)
   2 Reducedferredoxin-c0 [cytosol] + H+-c0 [cytosol] + 2 Na+-c0 [cytosol] + NAD-c0 [cytosol] => 2 Oxidizedferredoxin-c0 [cytosol] + 2 Na+-e0 [extracellular] + NADH-c0 [cytosol]
   Genes: NZ_KI912532_1_3388218_3388787 and NZ_KI912532_1_3388874_3389338 and NZ_KI912532_1_3389365_3390654 and NZ_KI912532_1_3391089_3392081 and NZ_KI912532_1_3392764_3393387

75. NAD(P) transhydrogenase (periplasm) (rxn09295_c0), EC 7.1.1.1, 1.6.1.5
   2 H+-e0 [extracellular] + NADH-c0 [cytosol] + NADP-c0 [cytosol] => 2 H+-c0 [cytosol] + NAD-c0 [cytosol] + NADPH-c0 [cytosol]
   Genes: (NZ_KI912532_1_3496140_3497243 and NZ_KI912532_1_3497563_3498909) or NZ_KI912532_1_2245045_2246496

76. Deoxycholate transporter (rxn43262_c0)
   Deoxycholate-c0 [cytosol] + H+-c0 [cytosol] <=> Deoxycholate-e0 [extracellular] + H+-e0 [extracellular]
   Genes: NZ_KI912532_1_1321203_1318084 or NZ_KI912532_1_2170922_2167890 or NZ_KI912532_1_2330712_2327626

77. fatty-acid-CoA ligase (tetradecenoate transport via vectoral Co-A coupling) (rxn08451_c0), EC 6.2.1.3
   ATP-c0 [cytosol] + CoA-c0 [cytosol] + tetradecenoate [extracellular] + H+-e0 [extracellular] => AMP-c0 [cytosol] + Tetradecenoyl-CoA [cytosol] + H+-c0 [cytosol] + PPi-c0 [cytosol]
   Genes: NZ_KI912532_1_2278586_2280244 or NZ_KI912532_1_615450_613840

78. Coenzyme B:coenzyme M:methanophenazine oxidoreductase (chemiosmosis) (rxn90058_c0), EC 1.8.98.1
   CoM-S-S-CoB [cytosol] + Dihydromethanophenazine [cytosol] + 3 H+-c0 [cytosol] <=> HTP-c0 [cytosol] + CoM-c0 [cytosol] + Methanophenazine [cytosol] + 2 H+-e0 [extracellular]
   Genes: NZ_KI912532_1_3388862_3389317

79. fatty-acid-CoA ligase (hexadecanoate transport via vectoral Co-A coupling) (rxn08452_c0), EC 6.2.1.3
   ATP-c0 [cytosol] + CoA-c0 [cytosol] + H+-e0 [extracellular] + Palmitate-e0 [extracellular] => AMP-c0 [cytosol] + 2 H+-c0 [cytosol] + Palmitoyl-CoA-c0 [cytosol] + PPi-c0 [cytosol]
   Genes: NZ_KI912532_1_2278586_2280244 or NZ_KI912532_1_615450_613840